# Pantothenate and CoA biosynthesis - Neisseria meningitidis MC58 (serogroup B)
KEGG pathway nme00770
Organism: Neisseria meningitidis MC58 (serogroup B) (Prokaryotes > Bacteria > Betaproteobacteria > Neisseria)
Genes are placed on KEGG's reference pathway by orthology. The organism may not use every step.
Class: Metabolism > Metabolism of cofactors and vitamins

Coenzyme A biosynthesis, pantothenate => CoA (module M00120, complete in this genome):
Step 1: Pantothenate => D-4'-Phosphopantothenate. ATP + Pantothenate <=> ADP + D-4'-Phosphopantothenate (R03018, EC 2.7.1.33). Catalysed by biotin---[acetyl-CoA-carboxylase] ligase / type III pantothenate kinase: NMB2075.
Step 2: D-4'-Phosphopantothenate => (R)-4'-Phosphopantothenoyl-L-cysteine. CTP + D-4'-Phosphopantothenate + L-Cysteine <=> CMP + Diphosphate + (R)-4'-Phosphopantothenoyl-L-cysteine (R04231, EC 6.3.2.5). Catalysed by phosphopantothenoylcysteine decarboxylase / phosphopantothenate---cysteine ligase: coaBC (NMB1658).
Step 3: (R)-4'-Phosphopantothenoyl-L-cysteine => Pantetheine 4'-phosphate. (R)-4'-Phosphopantothenoyl-L-cysteine <=> Pantetheine 4'-phosphate + CO2 (R03269, EC 4.1.1.36). Catalysed by phosphopantothenoylcysteine decarboxylase / phosphopantothenate---cysteine ligase: coaBC.
Step 4: Pantetheine 4'-phosphate <=> Dephospho-CoA. ATP + Pantetheine 4'-phosphate <=> Diphosphate + Dephospho-CoA (R03035, EC 2.7.7.3). Catalysed by pantetheine-phosphate adenylyltransferase: kdtB (NMB2019).
Step 5: Dephospho-CoA => CoA. ATP + Dephospho-CoA <=> ADP + CoA (R00130, EC 2.7.1.24). Catalysed by dephospho-CoA kinase: NMB0331.

Pantothenate biosynthesis, valine/L-aspartate => pantothenate (module M00119, partly present):
Step 1: L-Valine <=> 3-Methyl-2-oxobutanoic acid. L-Valine + 2-Oxoglutarate <=> 3-Methyl-2-oxobutanoic acid + L-Glutamate (R01214, EC 2.6.1.42). Catalysed by branched-chain amino acid aminotransferase: NMB0337.
Step 2: 3-Methyl-2-oxobutanoic acid => 2-Dehydropantoate. 5,10-Methylenetetrahydrofolate + 3-Methyl-2-oxobutanoic acid + H2O <=> Tetrahydrofolate + 2-Dehydropantoate (R01226, EC 2.1.2.11). Catalysed by 3-methyl-2-oxobutanoate hydroxymethyltransferase: panB (NMB0870).
Step 3: 2-Dehydropantoate <=> (R)-Pantoate. Reaction R02472. No gene is listed for this step.
Step 4: New starting compound: L-Aspartate => beta-Alanine. L-Aspartate <=> beta-Alanine + CO2 (R00489, EC 4.1.1.11). Catalysed by aspartate 1-decarboxylase: panD (NMB1282).
Step 5: (R)-Pantoate + beta-Alanine => Pantothenate. ATP + (R)-Pantoate + beta-Alanine <=> AMP + Diphosphate + Pantothenate (R02473, EC 6.3.2.1). Catalysed by pantoate--beta-alanine ligase: panC (NMB0871).

Further reactions:
  CoA + Apo-[acyl-carrier protein] => Acyl-carrier protein + Adenosine 3',5'-bisphosphate. CoA + Apo-[acyl-carrier protein] <=> Adenosine 3',5'-bisphosphate + Acyl-carrier protein (R01625, EC 2.7.8.7). Catalysed by holo-[acyl-carrier protein] synthase: acpS (NMB0452).
  Pyruvate => (S)-2-Acetolactate. (S)-2-Acetolactate + CO2 <=> 2 Pyruvate (R00226, EC 2.2.1.6). Catalysed by acetolactate synthase I/II/III large subunit: ilvI (NMB1577); acetolactate synthase I/III small subunit: ilvH (NMB1576).
  (S)-2-Acetolactate => (R)-2,3-Dihydroxy-3-methylbutanoate. (R)-2,3-Dihydroxy-3-methylbutanoate + NADP+ <=> (S)-2-Acetolactate + NADPH + H+ (R04439, EC 1.1.1.86). Catalysed by ketol-acid reductoisomerase: ilvC (NMB1574).
  (R)-2,3-Dihydroxy-3-methylbutanoate => 3-Methyl-2-oxobutanoic acid. (R)-2,3-Dihydroxy-3-methylbutanoate <=> 3-Methyl-2-oxobutanoic acid + H2O (R04441, EC 4.2.1.9). Catalysed by dihydroxy-acid dehydratase: ilvD-1 (NMB1150), ilvD-2 (NMB1188).
  Pantetheine => Pantetheine 4'-phosphate. ATP + Pantetheine <=> ADP + Pantetheine 4'-phosphate (R02971, EC 2.7.1.33). Catalysed by biotin---[acetyl-CoA-carboxylase] ligase / type III pantothenate kinase: NMB2075.
  N-((R)-Pantothenoyl)-L-cysteine => (R)-4'-Phosphopantothenoyl-L-cysteine. ATP + N-((R)-Pantothenoyl)-L-cysteine <=> ADP + (R)-4'-Phosphopantothenoyl-L-cysteine (R04391, EC 2.7.1.33). Catalysed by biotin---[acetyl-CoA-carboxylase] ligase / type III pantothenate kinase: NMB2075.

Modules complete in this genome:
  Valine/isoleucine biosynthesis, pyruvate => valine / 2-oxobutanoate => isoleucine (M00019)
  Coenzyme A biosynthesis, pantothenate => CoA (M00120)
